One subsystem of AGORA2 Acinetobacter baumannii ABIsac ColiR, a genome-scale metabolic model of Acinetobacter baumannii ABIsac ColiR, version 2.01: 17 reactions and 19 genes.

1. ATP phosphoribosyltransferase, EC 2.4.2.17
   ATP + 5-Phospho-alpha-D-ribose 1-diphosphate -> Diphosphate + 1-(5-Phosphoribosyl)-ATP  (cytosol)
   Genes: 1200351.3.1139_2.peg

2. phosphoribosyl-ATP pyrophosphatase, EC 3.6.1.31
   Water + 1-(5-Phosphoribosyl)-ATP -> proton + Diphosphate + 1-(5-Phosphoribosyl)-AMP  (cytosol)
   Genes: 1200351.3.375_5_4.peg

3. phosphoribosyl-AMP cyclohydrolase, EC 3.5.4.19
   Water + 1-(5-Phosphoribosyl)-AMP -> 1-(5-Phosphoribosyl)-5-[(5-phosphoribosylamino)methylideneamino]imidazole-4-carboxamide  (cytosol)
   Genes: 1200351.3.375_5_4.peg

4. 1-(5-phosphoribosyl)-5-[(5-phosphoribosylamino)methylideneamino)imidazole-4-carboxamide isomerase, EC 5.3.1.16
   1-(5-Phosphoribosyl)-5-[(5-phosphoribosylamino)methylideneamino]imidazole-4-carboxamide <-> 5-[(5-phospho-1-deoxyribulos-1-ylamino)methylideneamino]-1-(5-phosphoribosyl)imidazole-4-carboxamide  (cytosol)
   Genes: 1200351.3.3374_6.peg

5. Imidazole-glycerol-3-phosphate synthase, EC 2.4.2.-
   L-glutamine + 5-[(5-phospho-1-deoxyribulos-1-ylamino)methylideneamino]-1-(5-phosphoribosyl)imidazole-4-carboxamide -> 5-Amino-1-(5-Phospho-D-ribosyl)imidazole-4-carboxamide + D-erythro-1-(Imidazol-4-yl)glycerol 3-phosphate + L-glutamate + proton  (cytosol)
   Genes: 1200351.3.3371_7.peg

6. imidazoleglycerol-phosphate dehydratase, EC 4.2.1.19
   D-erythro-1-(Imidazol-4-yl)glycerol 3-phosphate -> Water + 3-(Imidazol-4-yl)-2-oxopropyl phosphate  (cytosol)
   Genes: 1200351.3.3370_8.peg

7. Histidinol-phosphate aminotransferase (EC 2.6.1.9)
   2-Oxoglutarate + L-Histidinol phosphate <-> L-glutamate + 3-(Imidazol-4-yl)-2-oxopropyl phosphate  (cytosol)
   Genes: 1200351.3.661_9.peg

8. histidinol-phosphatase, EC 3.1.3.15
   Water + L-Histidinol phosphate -> L-Histidinol + hydrogenphosphate  (cytosol)

9. histidinol dehydrogenase, EC 1.1.1.23
   Water + L-Histidinol + 2 Nicotinamide adenine dinucleotide -> 3 proton + L-histidine + 2 Nicotinamide adenine dinucleotide - reduced  (cytosol)
   Genes: 1200351.3.660_15.peg

10. Histidase, EC 4.3.1.3
   L-histidine -> Ammonium + Urocanate  (cytosol)
   Genes: BN50_RS18125

11. Urocanase, EC 4.2.1.49
   Water + Urocanate -> 4-Imidazolone-5-propanoate  (cytosol)
   Genes: BN50_RS18130

12. Imidazolonepropionase, EC 3.5.2.7
   4-Imidazolone-5-propanoate + Water -> N-Formimidoyl-L-glutamate + proton  (cytosol)
   Genes: BN50_RS18115

13. formimidoylglutamase, EC 3.5.3.8
   N-Formimidoyl-L-glutamate + Water + proton -> Formamide + L-glutamate  (cytosol)
   Genes: BN50_RS18110

14. L-histidinol:NAD+ oxidoreductase
   L-Histidinol + Nicotinamide adenine dinucleotide <-> proton + L-Histidinal + Nicotinamide adenine dinucleotide - reduced  (cytosol)
   Genes: BN50_RS03380

15. L-histidinal:NAD+ oxidoreductase
   Water + L-Histidinal + Nicotinamide adenine dinucleotide -> 2 proton + L-histidine + Nicotinamide adenine dinucleotide - reduced  (cytosol)
   Genes: BN50_RS03380

16. Imidazole Acetaldeyde Dehydrogenase, EC 1.2.1.3
   Water + imidazole-4-acetaldehyde + Nicotinamide adenine dinucleotide -> 2 proton + imidazol-4-ylacetate + Nicotinamide adenine dinucleotide - reduced  (cytosol)
   Genes: BN50_RS02470 or BN50_RS04875 or BN50_RS13595 or BN50_RS10065 or BN50_RS11605 or BN50_RS13355

17. iad[c] amidohydrolase, EC 3.5.1.4
   Water + Indole-3-acetamide -> indole-3-acetate + Ammonium  (cytosol)
   Genes: BN50_RS09630

Subsystem: Histidine metabolism